Naphthalene degradation in Acinetobacter baumannii AB 515 8
Subsystem of AGORA2 Acinetobacter baumannii AB 515 8, a genome-scale metabolic model of Acinetobacter baumannii AB 515 8, version 2.01. It holds 4 reactions and 2 genes.

- 4-Hydroxymethylsalicylate + 2 H+ + NADH + O2 => 4-Hydroxymethylcatechol + CO2 + H2O + NAD+ in the cytosol. salicylate,NADH:oxygen oxidoreductase (EC 1.14.13.1), encoded by B761_RS0120365.
- 2 H+ + m-Cresotic acid + NADH + O2 => 4-Methylcatechol + CO2 + H2O + NAD+ in the cytosol. salicylate,NADH:oxygen oxidoreductase (EC 1.14.13.1), encoded by B761_RS0120365.
- Naphthyl-2-methyl-succinic acid + Succinyl-CoA <=> Naphthyl-2-methyl-succinyl-CoA + Succinate in the cytosol. Acetyl-CoA:acetoacetyl-CoA transferase, alpha subunit (EC 2.8.3.8) (EC 2.8.3.-), encoded by unknown gene and B761_RS0112090.
- 3-Methylsalicylate + 2 H+ + NADH + O2 => 3-Methylcatechol + CO2 + H2O + NAD+ in the cytosol. salicylate,NADH:oxygen oxidoreductase (EC 1.14.13.1), encoded by B761_RS0120365.